Lactobacillus farciminis KCTC 3681 (Tjmoutinho/Lactobacillus): Lysine biosynthesis
Organism: Companilactobacillus farciminis KCTC 3681 = DSM 20184
7 reactions and 4 genes.
The model file names no subsystems; reactions are grouped by the subsystem or pathway that their identifiers have in BiGG, VMH, KEGG or MetaCyc, so a group may be only a fragment of its pathway.

1. N6-Acetyl-LL-2,6-diaminoheptanedioate amidohydrolase (rxn01972_c), EC 3.5.1.47
   H2O + N-acetyl-LL-2,6-diaminopimelate ⇌ Acetate + LL-2,6-Diaminopimelate  (cytosol)
   Genes: 936140_._3_._peg_._964

2. LL-2,6-Diaminoheptanedioate 2-epimerase (rxn01974_c), EC 5.1.1.7
   LL-2,6-Diaminopimelate ⇌ meso-2,6-Diaminopimelate  (cytosol)
   Genes: 936140_._3_._peg_._960

3. meso-2,6-diaminoheptanedioate carboxy-lyase (L-lysine-forming) (rxn00313_c), EC 4.1.1.20
   H+ + meso-2,6-Diaminopimelate ⇌ CO2 + L-Lysine  (cytosol)
   Genes: 936140_._3_._peg_._962

4. UDP-N-acetylmuramoyl-L-alanyl-D-glutamate:(L)-meso-2,6-diaminoheptanedioate gamma-ligase (ADP-forming) (rxn02011_c), EC 6.3.2.13
   ATP + meso-2,6-Diaminopimelate + UDP-N-acetylmuramoyl-L-alanyl-D-glutamate → ADP + Phosphate + H+ + UDP-N-acetylmuramoyl-L-alanyl-D-gamma-glutamyl-meso-2-6-diaminopimelate  (cytosol)

5. UDP-N-acetylmuramoyl-L-alanyl-D-glutamyl-meso-2,6-diaminoheptanedioate:D-alanyl-D-alanine ligase(ADP-forming) (rxn03164_c), EC 6.3.2.10, 6.3.2.15
   ATP + Ala-Ala + UDP-N-acetylmuramoyl-L-alanyl-D-gamma-glutamyl-meso-2-6-diaminopimelate → ADP + Phosphate + H+ + UDP-N-acetylmuramoyl-L-alanyl-D-glutamyl-6-carboxy-L-lysyl-D-alanyl- D-alanine  (cytosol)

6. rxn03012 (rxn03012_c), EC 3.5.99.-
   L-2-Amino-6-oxopimelate → H2O + H+ + tetrahydrodipicolinate  (cytosol)

7. Acetyl-CoA:L-2,3,4,5-tetrahydrodipicolinate N2-acetyltransferase (rxn03030_c), EC 2.3.1.89
   H2O + Acetyl-CoA + tetrahydrodipicolinate ⇌ CoA + L-2-Acetamido-6-oxopimelate  (cytosol)
   Genes: 936140_._3_._peg_._963